A KEGG organism pathway
Organism: Escherichia coli K-12 W3110 (Prokaryotes > Bacteria > Enterobacteria > Escherichia)
Genes are placed on KEGG's reference pathway by orthology. The organism may not use every step.

Genes
- rnc (JW2551): RNase III [K03685; EC 3.1.26.3]
- orn (JW5740): oligoribonuclease [K13288; EC 3.1.-.-]

The pathway described above: Ribosome biogenesis in eukaryotes - Escherichia coli K-12 W3110
KEGG pathway ecj03008
Class: Genetic Information Processing > Translation

Ribosomes are the cellular factories responsible for making proteins. In eukaryotes, ribosome biogenesis involves the production and correct assembly of four rRNAs and about 80 ribosomal proteins. It requires hundreds of factors not present in the mature particle. In the absence of these proteins, ribosome biogenesis is stalled and cell growth is terminated even under optimal growth conditions. The primary pre-rRNA transcript is assembled into the 90S pre-ribosome, which contains both 40S and 60S assembly factors. Within this complex, the pre-rRNA is cleaved. pre-60S ribosomes are subjected to several sequential processing steps in the nucleoplasm involving numerous assembly intermediates before it is exported to the cytoplasm and matured into the 60S ribosomal subunit. The pre-40S ribosome is matured to the small ribosomal subunit in the cytoplasm by cleavage.
